Generic genome-scale metabolic model of Homo sapiens (QuantitativeBiology/ai-hackathon-humangem): Bile acid biosynthesis (part 2 of 2)
Organism: Homo sapiens
233 reactions and 87 genes.

- 26-hydroxycholesterol + H+ + NADPH + O2 → cholest-5-ene-3beta,7alpha,27-triol + H2O + NADP+ in the mitochondria. cytochrome P450 (26-hydroxycholesterol) (EC 1.14.13.-), encoded by CYP2E1 or CYP27A1. PMID 11181760, 11067870, 11454857.
- cholest-5-ene-3beta,7alpha,27-triol + H+ + 2 NADPH + 2 O2 → 3beta,7alpha-dihydroxy-5-cholestenoate + 3 H2O + 2 NADP+ in the mitochondria. cytochrome P450 (EC 1.14.15.15), encoded by CYP27A1. PMID 9660774.
- 26-hydroxycholesterol + H+ + NADPH + O2 → cholest-5-ene-3beta,7alpha,27-triol + H2O + NADP+ in the cytosol. cytochrome P450 (27-hydroxycholesterol) (EC 1.14.14.29), encoded by CYP7B1. PMID 10588945.
- cholest-5-ene-3beta,7alpha,27-triol + NAD+ → 4-cholesten-7alpha,27-diol-3-one + H+ + NADH in the cytosol. hydroxy-delta-5-steroid dehydrogenase, 3 beta- and steroid delta-isomerase (EC 1.1.1.181), encoded by HSD3B7. PMID 12679481, 11067870.
- 4-cholesten-7alpha,27-diol-3-one + H+ + NADPH + O2 → 4-cholesten-7alpha,12alpha,27-triol-3-one + H2O + NADP+ in the cytosol. cytochrome P450 (4-cholesten-7alpha,27-diol-3-one) (EC 1.14.14.139), encoded by CYP8B1. PMID 10051404.
- 4-cholesten-7alpha,12alpha,27-triol-3-one + H+ + NADPH → 5beta-cholestan-7alpha,12alpha,27-triol-3-one + NADP+ in the cytosol. aldo-keto reductase (4-cholesten-7alpha,12alpha,27-triol-3-one) (EC 1.3.1.3), encoded by AKR1D1. PMID 7508385.
- 5beta-cholestan-7alpha,12alpha,27-triol-3-one + H+ + NADPH → 5beta-cholestane-3alpha,7alpha,12alpha,26-tetrol + NADP+ in the cytosol. aldo-keto reductase (5beta-cholestan-7alpha,12alpha,27-triol-3-one) (EC 1.1.1.50), encoded by AKR1C4. PMID 11158055.
- 5beta-cholestane-3alpha,7alpha,12alpha,26-tetrol + NAD+ → (25R)-3alpha,7alpha,12alpha-trihydroxy-5beta-cholestan-26-al + H+ + NADH in the cytosol. cytochrome P450 (5beta-cholestane-3alpha,7alpha,12alpha,26-tetrol) (EC 1.1.1.1), encoded by ADH1B. PMID 6338006, 5723340, 1591235.
- (25R)-3alpha,7alpha,12alpha-trihydroxy-5beta-cholestan-26-al + H2O + NAD+ → 3alpha,7alpha,12alpha-trihydroxy-5beta-cholestanate + 2 H+ + NADH in the cytosol. 3alpha,7alpha,12alpha-Trihydroxy-5beta-cholestan-26-al:NAD+ 26-oxidoreductase, no gene assigned. PMID 1591235, 5723340, 5914340, 1708392, 11412116.
- 3alpha,7alpha,12alpha-trihydroxy-5beta-cholestanate + ATP + CoA → 25(R)THCA-CoA + AMP + PPi in the cytosol. 3alpha,7alpha,12alpha-trihydroxy-5beta-cholestanoate:CoA ligase (AMP-forming) (EC 6.2.1.7), encoded by SLC27A5 or SLC27A2. PMID 10479480, 10749848, 11980911.
- 5beta-cholestane-3alpha,7alpha,12alpha,27,27-pentaol ⇌ (25R)-3alpha,7alpha,12alpha-trihydroxy-5beta-cholestan-26-al + H2O in the cytosol. 5beta-cholestane... to 3alpha,7alpha,12alpha... conversion, no gene assigned. PMID 9210654, 9660774.
- 5beta-cholestane-3alpha,7alpha,12alpha,26-tetrol + H+ + NADPH + O2 → 5beta-cholestane-3alpha,7alpha,12alpha,27,27-pentaol + H2O + NADP+ in the cytosol. cytochrome P450 (5beta-cholestane-3alpha,7alpha,12alpha,27-tetraol) (EC 1.14.13.-), encoded by CYP2E1 or CYP27A1. PMID 9210654, 9660774.
- 4-cholesten-7alpha,27-diol-3-one + H+ + NADPH → 5beta-cholestan-7alpha,27-diol-3-one + NADP+ in the cytosol. aldo-keto reductase (4-cholesten-7alpha,27-diol-3-one) (EC 1.3.1.3), encoded by AKR1D1. PMID 7508385.
- 5beta-cholestan-7alpha,27-diol-3-one + H+ + NADPH → 5beta-cholestane-3alpha,7alpha,26-triol + NADP+ in the cytosol. aldo-keto reductase (5beta-cholestan-7alpha,27-diol-3-one) (EC 1.1.1.50), encoded by AKR1C4. PMID 11158055.
- 3alpha,7alpha-dihydroxy-5beta-cholestan-26-al + H+ + NADH ⇌ 5beta-cholestane-3alpha,7alpha,26-triol + NAD+ in the cytosol. alcohol dehydrogenase (3alpha,7alpha-dihydroxy-5beta-cholestan-26-al) (EC 1.1.1.1), encoded by ADHFE1 or ADH6 or ADH1A or ADH7 or ADH1B or ADH5 or ADH4 or ADH1C. PMID 5487878, 6338006, 6379302.
- cholest-5-ene-3beta,7alpha,27-triol + H+ + 2 NADPH + 2 O2 → 3beta,7alpha-dihydroxy-5-cholestenoate + 3 H2O + 2 NADP+ in the cytosol. methionine synthase (cholest-5-ene-3beta,7alpha,27-triol) (EC 2.1.1.13), no gene assigned. PMID 9660774.
- 3beta,7alpha-dihydroxy-5-cholestenoate + NADP+ ⇌ 7alpha-hydroxy-3-oxo-4-cholestenoic acid + H+ + NADPH in the cytosol. 3beta,7alpha-dihydroxy-5-cholestenoate oxidation, no gene assigned. PMID 9660774.
- cholesterol + H+ + NADPH + O2 → 25-hydroxycholesterol + H2O + NADP+ in the endoplasmic reticulum. cholesterol 25-hydroxylase (cholesterol) (EC 1.14.99.38), encoded by CH25H. PMID 9852097.
- 25-hydroxycholesterol + H+ + NADPH + O2 → cholest-5-ene-3beta,7alpha,25-triol + H2O + NADP+ in the endoplasmic reticulum. cytochrome P450 (25-hydroxycholesterol) (EC 1.14.14.29), encoded by CYP7B1. PMID 10588945.
- 7alpha,25-dihydroxy-4-cholesten-3-one + H+ + NADH ⇌ cholest-5-ene-3beta,7alpha,25-triol + NAD+ in the endoplasmic reticulum. cholest-5-ene-3beta,7alpha,25-triol:NAD+ 3-oxidoreductase (EC 1.1.1.181), encoded by HSD3B7.
- 5beta-cholestan-3alpha,7alpha,12alpha-triol + H+ + NADPH + O2 → 5beta-cholestane-3alpha,7alpha,12alpha,25-tetrol + H2O + NADP+ in the endoplasmic reticulum. cytochrome P450 (5beta-cholestan-3alpha,7alpha,12alpha-triol) (EC 1.14.14.55), encoded by CYP3A4. PMID 11454857, 9931427, 10706592.
- 5beta-cholestane-3alpha,7alpha,12alpha,25-tetrol + H+ + NADPH + O2 → 5beta-cholestane-3alpha,7alpha,12alpha,24s,25-pentol + H2O + NADP+ in the endoplasmic reticulum. cytochrome P450 (5beta-cholestane-3alpha,7alpha,12alpha,25-tetrol) (EC 1.14.15.15), encoded by CYP27A1. PMID 11454857.
- 3alpha,7alpha,12alpha,25-tetrahydroxy-5beta-cholestane-24-one + H+ + NADPH ⇌ 5beta-cholestane-3alpha,7alpha,12alpha,24s,25-pentol + NADP+ in the endoplasmic reticulum. 3alpha,7alpha,12alpha,25-tetrahydroxy-5beta-cholestane-24-one reduction (EC 1.1.1.-), encoded by HSD17B14 or HSD3B7 or DHRS2 or HTATIP2 or RDH10 or MDH1B or RDH12 or CBR4 or CTBP1 or BDH2 or HSD11B1L or SDR9C7 or HSD11B2 or SDR42E2 or SDR42E1 or WWOX or AKR1C1 or ADH5 or AKR1B10 or HSD17B11 or AKR1C4 or HSD17B8 or AKR1B15 or RDH14. PMID 9931427, 10706592.
- 5beta-cholestane-3alpha,7alpha,12alpha,25-tetrol + H+ + NADPH + O2 → 5beta-cholestane-3alpha,7alpha,12alpha,23,25-pentol + H2O + NADP+ in the endoplasmic reticulum. cytochrome P450 (5beta-cholestane-3alpha,7alpha,12alpha,25-tetrol) (EC 1.14.14.55), encoded by CYP3A4. PMID 10706592, 11454857, 9931427.
- 5beta-cholestane-3alpha,7alpha,12alpha,25-tetrol + H+ + NADPH + O2 → 5beta-cholestane-3alpha,7alpha,12alpha,24r,25-pentol + H2O + NADP+ in the endoplasmic reticulum. cytochrome P450 (5beta-cholestane-3alpha,7alpha,12alpha,25-tetrol) (EC 1.14.14.55), encoded by CYP3A4. PMID 11454857, 9931427, 10706592.
- 5beta-cholestane-3alpha,7alpha,12alpha,25-tetrol + H+ + NADPH + O2 → 5beta-cholestane-3alpha,7alpha,12alpha,25,27-pentol + H2O + NADP+ in the endoplasmic reticulum. cytochrome P450 (5beta-cholestane-3alpha,7alpha,12alpha,25-tetrol) (EC 1.14.14.55), encoded by CYP3A4. PMID 11454857, 9931427, 10706592.
- cholate + H2O + NADP+ → 3alpha,12alpha-dihydroxy-5beta-cholanate + H+ + NADPH + O2 in the endoplasmic reticulum. cytochrome P450 (cholate) (EC 1.14.14.23), encoded by CYP7A1. PMID 12393855, 11344576.
- 3alpha,12alpha-dihydroxy-5beta-cholanate + ATP + CoA → AMP + deoxycholoyl-CoA + PPi in the endoplasmic reticulum. cholate-CoA ligase (3alpha,12alpha-dihydroxy-5beta-cholanate) (EC 6.2.1.7), encoded by SLC27A5 or SLC27A2. PMID 6639941.
- 3alpha,12alpha-dihydroxy-5beta-cholanate + UDP-glucuronate → UDP + Deoxycholic acid-24glucuronide, CDA-24G in the endoplasmic reticulum. UDP-Glucuronosyltransferase (UGT) ER (deoxycholic acid) (EC 2.4.1.17), encoded by UGT2B7 or UGT2A1. PMID 23756265, 21995321.
- 3alpha,12alpha-dihydroxy-5beta-cholanate + UDP-glucuronate → UDP + Deoxycholic acid-3glucuronide, CDA-3G in the endoplasmic reticulum. UDP-Glucuronosyltransferase (UGT) ER (deoxycholic acid) (EC 2.4.1.17), encoded by UGT2B7 or UGT2A1. PMID 23756265, 21995321.
- CoA + H+ + taurodeoxycholate ⇌ deoxycholoyl-CoA + taurine in the peroxisome. bile acid-CoA:amino acid N-acyltransferase (taurodeoxycholate) (EC 2.3.1.65), encoded by BAAT. PMID 11980911, 11980911, 10884298.
- ATP + lithocholate + taurine → AMP + H+ + PPi + taurolithocholate in the peroxisome. bile acid-CoA:amino acid N-acyltransferase (lithocholate) (EC 6.2.1.-, 2.3.1.65), encoded by BAAT. PMID 11980911, 11980911.
- 2 H+ + lithocholate + NADPH + O2 → H2O + hyodeoxycholate + NADP+ in the cytosol. cytochrome P450 (lithocholate) (EC 1.14.14.57), encoded by CYP3A4.
- ATP + CoA + hyodeoxycholate → AMP + H+ + PPi + hyodeoxycholoyl-CoA in the cytosol. cholate-CoA ligase (hyodeoxycholate) (EC 6.2.1.7), no gene assigned.
- H2O + hyodeoxycholoyl-CoA → CoA + hyodeoxycholate in the cytosol. hyodeoxycholoyl-CoA hydrolysis, no gene assigned.
- hyodeoxycholate + UDP-glucuronate → H+ + UDP + Hyodeoxycholic acid-24glucuronide, HDCA-24G in the cytosol. UDP-Glucuronosyltransferase (UGT) cytosolic (hyodeoxycholic acid) (EC 2.4.1.17), encoded by UGT2A3 or UGT2A1 or UGT1A3. PMID 10529008, 8244999, 21995321, 23756265.
- hyodeoxycholate + UDP-glucuronate → H+ + UDP + Hyodeoxycholic acid-6glucuronide, HDCA-6G in the cytosol. UDP-Glucuronosyltransferase (UGT) cytosolic (hyodeoxycholic acid) (EC 2.4.1.17), encoded by UGT2A3 or UGT2B4 or UGT2B7 or UGT2A1. PMID 10529008, 8244999, 23756265.
- glycine + hyodeoxycholoyl-CoA → CoA + H+ + glycohyodeoxycholic acid in the cytosol. glycine to glycohyodeoxycholic acid conversion, no gene assigned.
- H+ + lithocholate + NADPH + O2 → 3alpha,12alpha-dihydroxy-5beta-cholanate + H2O + NADP+ in the cytosol. cytochrome P450 (lithocholate) (EC 1.14.14.139), encoded by CYP8B1. PMID 11980911.
- H+ + lithocholate + NADPH + O2 → 3alpha,12alpha-dihydroxy-5beta-cholanate + H2O + NADP+ in the endoplasmic reticulum. cytochrome P450 (lithocholate) (EC 1.14.14.139), encoded by CYP8B1. PMID 11980911.
- ATP + glycine + lithocholate → AMP + glycolithocholate + H+ + PPi in the cytosol. bile acid-CoA:amino acid N-acyltransferase (glycine) (EC 6.2.1.-, 2.3.1.65), encoded by BAAT. PMID 11980911, 11980911.
- glycolithocholate + PAPS → H+ + PAP + sulfoglycolithocholate in the cytosol. sulfotransferase (glycolithocholate) (EC 2.8.2.14), encoded by SULT2A1.
- ATP + glycine + lithocholate → AMP + glycolithocholate + H+ + PPi in the peroxisome. bile acid-CoA:amino acid N-acyltransferase (glycine) (EC 6.2.1.-, 2.3.1.65), encoded by BAAT. PMID 11980911, 11980911.
- 7alpha-hydroxycholesterol + NAD+ ⇌ 7alpha-hydroxycholest-4-en-3-one + H+ + NADH in the cytosol. Steroid Delta-Isomerase (EC 5.3.3.1), no gene assigned. PMID 10599696, 11067870, 11454857, 1401999.
- 7alpha-hydroxycholest-4-en-3-one + H+ + NADPH → 7alpha-hydroxy-5beta-cholestan-3-one + NADP+ in the cytosol. 7alpha-Hydroxy-5beta-cholestan-3-one:NADP+ delta4-oxidoreductase (EC 1.3.1.3, 1.3.99.6), encoded by AKR1D1. PMID 7508385.
- 7alpha-hydroxy-5beta-cholestan-3-one + H+ + NADPH → 5beta-cholestane-3alpha,7alpha-diol + NADP+ in the cytosol. 3alpha,7alpha-Dihydroxy-5beta-cholestane:NADP+ oxidoreductase (B-specific) (EC 1.1.1.213, 1.1.1.50), encoded by AKR1C2 or AKR1C1 or AKR1C3 or AKR1C4. PMID 1554355, 1591235, 3459552.
- 5beta-cholestane-3alpha,7alpha-diol + H+ + NADPH + O2 → 5beta-cholestane-3alpha,7alpha,26-triol + H2O + NADP+ in the cytosol. cytochrome P450 (5beta-cholestane-3alpha,7alpha-diol) (EC 1.14.15.15), encoded by CYP27A1. PMID 1708392, 2019602, 9660774.
- 5beta-cholestane-3alpha,7alpha-diol + H+ + NADPH + O2 → 5beta-cholestane-3alpha,7alpha,27-triol + H2O + NADP+ in the cytosol. alcohol dehydrogenase (5beta-cholestane-3alpha,7alpha-diol) (EC 1.1.1.1), no gene assigned. PMID 11454857.
- 5beta-cholestane-3alpha,7alpha,27-triol + NAD+ ⇌ 3alpha,7alpha-dihydroxy-5beta-cholestan-26-al + H+ + NADH in the cytosol. N(1)-acetylpolyamine oxidase (5beta-cholestane-3alpha,7alpha,27-triol) (EC 1.5.3.13, 1.5.3.14, 1.5.3.15, 1.5.3.16, 1.5.3.17), no gene assigned. PMID 9660774.
- 3alpha,7alpha-dihydroxy-5beta-cholestan-26-al + H2O + NAD+ ⇌ 3alpha,7alpha-dihydroxy-5beta-cholestanate + 2 H+ + NADH in the cytosol. 3alpha,7alpha-Dihydroxy-5beta-cholestan-26-al:NAD+ oxidoreductase (EC 1.2.1.3), encoded by ALDH3A2 or ALDH2 or ALDH1B1 or ALDH9A1 or ALDH7A1. PMID 11182138, 8155713, 9538213.
- 3alpha,7alpha-dihydroxy-5beta-cholestanate + ATP + CoA → 25(R)DHCA-CoA + AMP + PPi in the cytosol. 3alpha,7alpha-dihydroxy-5beta-cholestanate:CoA ligase (AMP-forming) (EC 6.2.1.28, 6.2.1.7), encoded by SLC27A5 or SLC27A2. PMID 10479480, 10749848, 11980911.
- 25(R)DHCA-CoA + CoA + O2 → chenodeoxycholoyl-CoA + H2O + propanoyl-CoA in the cytosol. propionyl-CoA C2-trimethyltridecanoyltransferase (EC 2.3.1.176), no gene assigned. PMID 10706581.
- chenodeoxycholoyl-CoA + H2O → chenodiol + CoA + H+ in the cytosol. chenodeoxycholoyl-CoA hydrolase (EC 3.1.2.2), encoded by ACOT4 or ACOT8 or BAAT. PMID 11673457, 11454857, 10944470, 10817395.
- ATP + chenodiol + CoA → AMP + chenodeoxycholoyl-CoA + PPi in the cytosol. chenodeoxycholate:CoA ligase (AMP-forming) (EC 6.2.1.7), encoded by SLC27A5. PMID 10749848, 10884298, 15026425, 438652, 6173037.
- chenodeoxycholoyl-CoA + glycine → CoA + glycochenodeoxycholate in the cytosol. 3alpha,7alpha-dihydroxy-5beta-cholanoyl-CoA:glycine N-choloyltransferase (EC 2.3.1.65), encoded by BAAT. PMID 12810727, 6884990.
- glycochenodeoxycholate + PAPS → H+ + PAP + Glycochenodeoxycholic acid 3-sulfate in the cytosol. Glycochenodeoxycholic acid sulfotransferase (EC 2.8.2.14), encoded by SULT2A1. PMID 16949895, 19131563, 25210150.
- chenodiol + PAPS → H+ + PAP + sulfochenodeoxycholate in the cytosol. sulfotransferase (chenodiol) (EC 2.8.2.14), encoded by SULT2A1. PMID 19131563, 16949895.
- H2O + sulfochenodeoxycholate → chenodiol + H+ + sulfate in the cytosol. steroid sulfatase (sulfochenodeoxycholate) (EC 3.1.6.2), encoded by STS. PMID 1606923, 10049998.
- chenodiol + H+ + NADPH + O2 → 2 H2O + NADP+ + 7-Ketolithocholate in the cytosol. Formation of 7-Ketolithocholate, no gene assigned. PMID 11344576, 6631218.
- H+ + NADPH + 7-Ketolithocholate → NADP+ + ursodeoxycholate in the cytosol. Formation of Ursodeoxycholate, no gene assigned. PMID 11344576, 6631218.
- ATP + CoA + ursodeoxycholate → AMP + PPi + ursodeoxycholoyl-CoA in the cytosol. ursodeoxycholate activation, no gene assigned.
- H2O + ursodeoxycholoyl-CoA → CoA + H+ + ursodeoxycholate in the cytosol. ursodeoxycholoyl-CoA hydrolysis, no gene assigned.
- ATP + CoA + ursodeoxycholate → AMP + PPi + ursodeoxycholyl-CoA in the cytosol. Formation of Ursodeoxycholyl Coa, no gene assigned. PMID 11344576, 6631218.
- glycine + ursodeoxycholyl-CoA → CoA + glycoursodeoxycholate in the cytosol. Formation of Glycoursodeoxycholate, encoded by BAAT. PMID 11344576, 6631218.
- ATP [cytosol] + glycoursodeoxycholate [cytosol] + H2O [cytosol] → ADP [cytosol] + glycoursodeoxycholate [extracellular] + H+ [cytosol] + Pi [cytosol]. Transport of Bile Acid, Glycoursodeoxycholate, Active Transport, encoded by ABCB11 or ABCC3 or ABCC11. PMID 19498215.
- glycoursodeoxycholate + PAPS → H+ + PAP + Glycoursodeoxycholic acid 3-sulfate in the cytosol. Glycoursodeoxycholic acid sulfotransferase (EC 2.8.2.14), encoded by SULT2A1. PMID 16949895, 19131563, 25210150.
- PAPS + ursodeoxycholate → H+ + PAP + Ursodeoxycholic acid 3-sulfate in the cytosol. Ursodeoxycholic acid sulfotransferase (EC 2.8.2.14), encoded by SULT2A1. PMID 16949895, 19131563, 25210150.
- glycine + ursodeoxycholoyl-CoA → CoA + glycoursodeoxycholate in the cytosol. glycine to glycoursodeoxycholate conversion, no gene assigned.
- chenodiol + H+ + NADPH + O2 → 2 H2O + NADP+ + 3-dehydrochenodeoxycholic acid in the cytosol. 3-dehydro-chenodehydroxycholic acid formation (EC 1.14.14.57), encoded by CYP3A4. PMID 15708356, 17263554.
- chenodiol + UDP-glucuronate → UDP + Chenodeoxycholic acid-24glucuronide, CDCA-24G in the cytosol. UDP-Glucuronosyltransferase (UGT) cytosolic (chenodeoxycholic acid) (EC 2.4.1.17), encoded by UGT2A3 or UGT2A1 or UGT1A3. PMID 17058234, 23756265, 25210150.
- chenodiol + UDP-glucuronate → UDP + Chenodeoxycholic acid-3glucuronide, CDCA-3G in the cytosol. UDP-Glucuronosyltransferase (UGT) cytosolic (chenodeoxycholic acid) (EC 2.4.1.17), encoded by UGT2A3 or UGT2B7 or UGT2A1. PMID 17058234, 23756265, 25210150, 16749861, 10529008.
- chenodiol + H+ + NADPH + O2 → H2O + NADP+ + hyocholic acid in the cytosol. Chenodeoxycholic acid 6alpha-hydroxylase (EC 1.14.14.57), encoded by CYP3A4. PMID 10216279, 17263554.
- ATP + CoA + hyocholic acid → AMP + PPi + hyocholoyl-CoA in the cytosol. cholate-CoA ligase (hyocholic acid) (EC 6.2.1.7), no gene assigned. PMID 12810727, 6884990.
- H2O + hyocholoyl-CoA → CoA + H+ + hyocholic acid in the cytosol. hyocholoyl-CoA hydrolysis, no gene assigned. PMID 12810727, 6884990.
- UDP-glucuronate + hyocholic acid → UDP + Hyocholic acid-24glucuronide, HCA-24G in the cytosol. UDP-Glucuronosyltransferase (UGT) cytosolic (hyocholic acid) (EC 2.4.1.17), encoded by UGT2A3 or UGT2B7 or UGT2A1. PMID 10529008, 8244999, 21995321, 23756265.
- UDP-glucuronate + hyocholic acid → UDP + Hyocholic acid-6glucuronide, HCA-6G in the cytosol. UDP-Glucuronosyltransferase (UGT) cytosolic (hyocholic acid) (EC 2.4.1.17), encoded by UGT2B4 or UGT2B7. PMID 10529008, 8244999, 23756265.
- glycine + hyocholoyl-CoA → CoA + H+ + glycohyocholic acid in the cytosol. glycine to glycohyocholic acid conversion, no gene assigned. PMID 12810727, 6884990.
- 3alpha,7alpha-dihydroxy-5beta-cholestan-26-al + H2O + NADP+ ⇌ 3alpha,7alpha-dihydroxy-5beta-cholestanate + 2 H+ + NADPH in the cytosol. Delta(3)-Delta(2)-enoyl-CoA isomerase (EC 5.3.3.8), no gene assigned. PMID 9660774.
- 7alpha-hydroxy-5beta-cholestan-3-one + H+ + NADH → 5beta-cholestane-3alpha,7alpha-diol + NAD+ in the cytosol. 3alpha,7alpha-Dihydroxy-5beta-cholestane:NAD+ oxidoreductase (B-specific) (EC 1.1.1.50), encoded by AKR1C4. PMID 1554355, 1591235, 3459552.
- 26-hydroxycholesterol + NADP+ ⇌ 3beta-hydroxy-5-cholestenal + H+ + NADPH in the cytosol. steroid Delta-isomerase (26-hydroxycholesterol) (EC 5.3.3.1), no gene assigned. PMID 9660774.
- 3beta-hydroxy-5-cholestenal + H2O + NADP+ ⇌ 3beta-hydroxy-5-cholestene-27-oate + 2 H+ + NADPH in the cytosol. quinine 3-monooxygenase (3beta-hydroxy-5-cholestenal) (EC 1.14.14.55), no gene assigned. PMID 9660774.
- 3beta-hydroxy-5-cholestene-27-oate + H+ + NADPH + O2 → 3beta,7alpha-dihydroxy-5-cholestenoate + H2O + NADP+ in the cytosol. 3beta-hydroxy-5-cholestene-27-oate hydroxylation, no gene assigned. PMID 9660774.
- 25(R)DHCA-CoA + CoA + O2 ⇌ chenodeoxycholoyl-CoA + H2O + propanoyl-CoA in the mitochondria. propionyl-CoA C2-trimethyltridecanoyltransferase (EC 2.3.1.176), encoded by SCP2. PMID 10706581.
- chenodeoxycholoyl-CoA + H2O ⇌ chenodiol + CoA + H+ in the mitochondria. palmitoyl-CoA hydrolase (EC 3.1.2.2), encoded by ACOT7 or ACOT2. PMID 10817395, 10944470, 11454857, 11673457.
- H2O + propanoyl-CoA → CoA + H+ + propanoate in the mitochondria. palmitoyl-CoA hydrolase (propanoyl-CoA) (EC 3.1.2.2), encoded by ACOT7 or ACOT2 or BAAT or ACOT4 or ACOT1 or ACOT6 or ACOT9. PMID 11013297, 11013297.
- 5beta-cholestane-3alpha,7alpha,12alpha,24s,25-pentol + NADP+ ⇌ 3alpha,7alpha,12alpha,25-tetrahydroxy-5beta-cholestane-24-one + H+ + NADPH in the cytosol. peroxidase (5beta-cholestane-3alpha,7alpha,12alpha,24s,25-pentol) (EC 1.11.1.7), no gene assigned. PMID 10706592, 9931427.
- 3alpha,7alpha,12alpha-trihydroxy-5beta-cholestanate + 2 H+ + NADH ⇌ (25R)-3alpha,7alpha,12alpha-trihydroxy-5beta-cholestan-26-al + H2O + NAD+ in the endoplasmic reticulum. Aldehyde Dehydrogenase (NAD+) (EC 1.2.1.3), encoded by ALDH3A2 or ALDH3A1. PMID 1591235.
- cysteine + O2 → 3-sulfinoalanine + 2 H+ in the cytosol. L-Cysteine:oxygen oxidoreductase (EC 1.13.11.20), encoded by CDO1. PMID 7524679.
- 3-sulfinoalanine + 2 H+ → CO2 + hypotaurine in the cytosol. 3-sulfino-L-alanine carboxy-lyase (EC 4.1.1.15, 4.1.1.29), encoded by GAD1 or CSAD. PMID 1516767, 6128735, 6956856.
- 2 3-sulfinoalanine + 2 H+ + O2 → 2 L-cysteate in the cytosol. 3-sulfinoalanine to L-cysteate conversion, no gene assigned.
- H+ + L-cysteate → CO2 + taurine in the cytosol. 3-sulfo-L-alanine carboxy-lyase (taurine-forming) (EC 4.1.1.15, 4.1.1.29), encoded by CSAD.
- cysteamine + O2 → H+ + hypotaurine in the cytosol. Cysteamine:oxygen oxidoreductase (EC 1.13.11.19), encoded by ADO. PMID 17153586, 17581819, 3657558.
- 2 3-sulfinoalanine + 2 H+ + O2 → 2 L-cysteate in the mitochondria. 3-sulfinoalanine to L-cysteate conversion, no gene assigned.
- H+ + lithocholate + NADPH + O2 → 2 H2O + NADP+ + 3-dehydro-Lithocholate in the cytosol. 3-dehydro-lithocholic acid formation (EC 1.14.14.57), encoded by CYP3A4. PMID 15708356, 17263554.
- cholate + UDP-glucuronate → UDP + Cholic acid-24glucuronide, CA-24G in the endoplasmic reticulum. UDP-Glucuronosyltransferase (UGT) (cholic acid) (EC 2.4.1.17), encoded by UGT2A1. PMID 10529008, 8244999, 21995321, 23756265.
- chenodiol + UDP-glucuronate → UDP + Chenodeoxycholic acid-24glucuronide, CDCA-24G in the endoplasmic reticulum. UDP-Glucuronosyltransferase (UGT) (chenodeoxycholic acid) (EC 2.4.1.17), encoded by UGT2A3 or UGT2A1 or UGT1A3. PMID 17058234, 23756265, 25210150.
- chenodiol + UDP-glucuronate → UDP + Chenodeoxycholic acid-3glucuronide, CDCA-3G in the endoplasmic reticulum. UDP-Glucuronosyltransferase (UGT) ER (chenodeoxycholic acid) (EC 2.4.1.17), encoded by UGT2A3 or UGT2B7 or UGT2A1. PMID 17058234, 23756265, 25210150, 16749861, 10529008.
- UDP-glucuronate + hyocholic acid → UDP + Hyocholic acid-24glucuronide, HCA-24G in the endoplasmic reticulum. UDP-Glucuronosyltransferase (UGT) (hyocholic acid) (EC 2.4.1.17), encoded by UGT2A3 or UGT2B7 or UGT2A1. PMID 10529008, 8244999, 21995321, 23756265.
- UDP-glucuronate + hyocholic acid → UDP + Hyocholic acid-6glucuronide, HCA-6G in the endoplasmic reticulum. UDP-Glucuronosyltransferase (UGT) ER (hyocholic acid) (EC 2.4.1.17), encoded by UGT2B4 or UGT2B7. PMID 10529008, 8244999, 23756265.
- hyodeoxycholate + UDP-glucuronate → H+ + UDP + Hyodeoxycholic acid-24glucuronide, HDCA-24G in the endoplasmic reticulum. UDP-Glucuronosyltransferase (UGT) (hyodeoxycholic acid) (EC 2.4.1.17), encoded by UGT2A3 or UGT2A1 or UGT1A3. PMID 10529008, 8244999, 21995321, 23756265.
- hyodeoxycholate + UDP-glucuronate → H+ + UDP + Hyodeoxycholic acid-6glucuronide, HDCA-6G in the endoplasmic reticulum. UDP-Glucuronosyltransferase (UGT) ER (hyodeoxycholic acid) (EC 2.4.1.17), encoded by UGT2A3 or UGT2B4 or UGT2B7 or UGT2A1. PMID 10529008, 8244999, 23756265.
- lithocholate + UDP-glucuronate → UDP + Lithocholic acid-24glucuronide, CDCA-24G in the cytosol. UDP-Glucuronosyltransferase (UGT) cytosolic (lithocholic acid) (EC 2.4.1.17), encoded by UGT2A3 or UGT2B7 or UGT2A1 or UGT1A3. PMID 17058234, 23756265, 25210150.
- lithocholate + UDP-glucuronate → UDP + Lithocholic acid-24glucuronide, CDCA-24G in the endoplasmic reticulum. UDP-Glucuronosyltransferase (UGT) ER (lithocholic acid) (EC 2.4.1.17), encoded by UGT2A3 or UGT2B7 or UGT2A1 or UGT1A3. PMID 17058234, 23756265, 25210150.
- lithocholate + UDP-glucuronate → UDP + Lithocholic acid-3glucuronide, CDCA-3G in the cytosol. UDP-Glucuronosyltransferase (UGT) cytosolic (lithocholic acid) (EC 2.4.1.17), encoded by UGT2A3 or UGT2B7 or UGT2A1. PMID 17058234, 23756265, 25210150, 16749861, 10529008, 21995321.
- lithocholate + UDP-glucuronate → UDP + Lithocholic acid-3glucuronide, CDCA-3G in the endoplasmic reticulum. UDP-Glucuronosyltransferase (UGT) ER (lithocholic acid) (EC 2.4.1.17), encoded by UGT2A3 or UGT2B7 or UGT2A1. PMID 17058234, 23756265, 25210150, 16749861, 10529008, 21995321.
- lithocholate + PAPS → H+ + PAP + Lithocholic acid 3-sulfate in the cytosol. Lithocholic acid sulfotransferase (EC 2.8.2.14), encoded by SULT2A1. PMID 16949895, 19131563, 25210150.
- PAPS + taurodeoxycholate → H+ + PAP + Taurodeoxycholic acid 3-sulfate in the cytosol. Taurodeoxycholic acid sulfotransferase (EC 2.8.2.14), encoded by SULT2A1. PMID 16949895, 19131563, 25210150.
- ATP + CoA + alpha-muricholic acid → AMP + PPi + alpha-muricholoyl-CoA in the cytosol. alpha-muricholic acid activation, no gene assigned. PMID 17404808, 19498215.
- H2O + alpha-muricholoyl-CoA → CoA + H+ + alpha-muricholic acid in the cytosol. alpha-muricholoyl-CoA hydrolysis, no gene assigned. PMID 12810727, 6884990.
- ATP + CoA + beta-muricholic acid → AMP + PPi + beta-muricholoyl-CoA in the cytosol. cholate-CoA ligase (beta-muricholic acid) (EC 6.2.1.7), no gene assigned. PMID 12810727, 6884990.
- H2O + beta-muricholoyl-CoA → CoA + H+ + beta-muricholic acid in the cytosol. beta-muricholoyl-CoA hydrolysis, no gene assigned. PMID 12810727, 6884990.
- ATP + CoA + omega-muricholic acid → AMP + PPi + omega-muricholoyl-CoA in the cytosol. cholate-CoA ligase (omega-muricholic acid) (EC 6.2.1.7), no gene assigned. PMID 12810727, 6884990.
- H2O + omega-muricholoyl-CoA → CoA + H+ + omega-muricholic acid in the cytosol. omega-muricholoyl-CoA hydrolysis, no gene assigned. PMID 12810727, 6884990.
- ATP + CoA + dehydrocholic acid → AMP + PPi + dehydrocholoyl-CoA in the cytosol. cholate-CoA ligase (dehydrocholic acid) (EC 6.2.1.7), no gene assigned. PMID 12810727, 6884990.
- H2O + dehydrocholoyl-CoA → CoA + H+ + dehydrocholic acid in the cytosol. dehydrocholoyl-CoA hydrolysis, no gene assigned. PMID 12810727, 6884990.
- glycine + dehydrocholoyl-CoA → CoA + H+ + glycodehydrocholic acid in the cytosol. glycine to glycodehydrocholic acid conversion, no gene assigned. PMID 12810727, 6884990.